16bestgem Ectocarpus sp6 SP: tetradecanoate biosynthesis (mitochondria)
Organism: Ectocarpus
25 reactions and 31 genes.

1. acetoacetyl-[acyl-carrier protein] reductase (RXN-9514)
   an acetoacetyl-[acp] + NADPH + H+ -> a (3R)-3-hydroxybutanoyl-[acp] + NADP+  (cytosol)
   Genes: (Ecto_sp6_S_contig134_3219_1) or (Ecto_sp6_S_contig4_11548_1) or (Ecto_sp6_S_contig48_12848_1) or (Ecto_sp6_S_contig18_5224_1) or (Ecto_sp6_S_contig4_11235_1) or (Ecto_sp6_S_contig4_11235_1 and Ecto_sp6_S_contig4_11548_1) or (Ecto_sp6_S_contig53_13821_1 and Ecto_sp6_S_contig53_13820_1 and Ecto_sp6_S_contig251_7821_1 and Ecto_sp6_S_contig251_7820_1) or (Ecto_sp6_S_contig1_299_1) or (Ecto_sp6_S_contig35_10450_1)

2. (3R)-3-hydroxybutanoyl-[acyl-carrier-protein] hydratase (4.2.1.58-RXN)
   a (3R)-3-hydroxybutanoyl-[acp] -> H2O + a (2E)-but-2-enoyl-[acp]  (cytosol)
   Genes: Ecto_sp6_S_contig16_4422_1

3. crotonyl-[acyl-carrier protein] reductase (NADP) (RXN-9515)
   a (2E)-but-2-enoyl-[acp] + NADPH + H+ -> a butanoyl-[acp] + NADP+  (cytosol)
   Genes: (Ecto_sp6_S_contig3_8965_1) or (Ecto_sp6_S_contig55_14144_1)

4. 3-oxoacyl-[acyl-carrier-protein] synthase (RXN-9648)
   a butanoyl-[acp] + malonyl-CoA + H+ -> CO2 + CoA + a 3-oxohexanoyl-[acp]  (cytosol)
   Genes: (Ecto_sp6_S_contig394_11199_1 and Ecto_sp6_S_contig394_11198_1 and Ecto_sp6_S_contig50_13461_1 and Ecto_sp6_S_contig79_16927_1 and Ecto_sp6_S_contig22_6859_1 and Ecto_sp6_S_contig2_5907_1 and Ecto_sp6_S_contig2_5906_1) or (Ecto_sp6_S_contig97_18697_1 and Ecto_sp6_S_contig3_9066_1 and Ecto_sp6_S_contig12_2046_1) or (Ecto_sp6_S_contig12_2045_1) or (Ecto_sp6_S_contig97_18697_1) or (Ecto_sp6_S_contig22_6860_1) or (Ecto_sp6_S_contig26_7995_1) or (Ecto_sp6_S_contig62_15040_1)

5. 3-hydroxyhexanoyl-[acyl-carrier protein] reductase (RXN-9518)
   a 3-oxohexanoyl-[acp] + NADPH + H+ -> a (3R)-3-hydroxyhexanoyl-[acp] + NADP+  (cytosol)
   Genes: (Ecto_sp6_S_contig134_3219_1) or (Ecto_sp6_S_contig4_11548_1) or (Ecto_sp6_S_contig48_12848_1) or (Ecto_sp6_S_contig18_5224_1) or (Ecto_sp6_S_contig4_11235_1) or (Ecto_sp6_S_contig4_11235_1 and Ecto_sp6_S_contig4_11548_1) or (Ecto_sp6_S_contig53_13821_1 and Ecto_sp6_S_contig53_13820_1 and Ecto_sp6_S_contig251_7821_1 and Ecto_sp6_S_contig251_7820_1) or (Ecto_sp6_S_contig1_299_1) or (Ecto_sp6_S_contig35_10450_1)

6. (3R)-3-Hydroxybutanoyl-[acyl-carrier-protein] hydro-lyase (RXN-9520)
   a (3R)-3-hydroxyhexanoyl-[acp] -> a (2E)-hex-2-enoyl-[acp] + H2O  (cytosol)
   Genes: Ecto_sp6_S_contig16_4422_1

7. trans hex-2-enoyl-[acp] reductase (RXN-9521)
   a (2E)-hex-2-enoyl-[acp] + NADPH + H+ -> a hexanoyl-[acp] + NADP+  (cytosol)
   Genes: (Ecto_sp6_S_contig3_8965_1) or (Ecto_sp6_S_contig55_14144_1)

8. 3-oxoacyl-[acyl-carrier-protein] synthase (RXN-9650)
   a hexanoyl-[acp] + malonyl-CoA + H+ -> a 3-oxooctanoyl-[acp] + CO2 + CoA  (cytosol)
   Genes: (Ecto_sp6_S_contig22_6860_1) or (Ecto_sp6_S_contig26_7995_1) or (Ecto_sp6_S_contig12_2045_1) or (Ecto_sp6_S_contig62_15040_1) or (Ecto_sp6_S_contig97_18697_1) or (Ecto_sp6_S_contig97_18697_1 and Ecto_sp6_S_contig3_9066_1 and Ecto_sp6_S_contig12_2046_1) or (Ecto_sp6_S_contig394_11199_1 and Ecto_sp6_S_contig394_11198_1 and Ecto_sp6_S_contig50_13461_1 and Ecto_sp6_S_contig79_16927_1 and Ecto_sp6_S_contig22_6859_1 and Ecto_sp6_S_contig2_5907_1 and Ecto_sp6_S_contig2_5906_1)

9. 3-oxo-octanoyl-[acyl-carrier protein] reductase (RXN-9524)
   a 3-oxooctanoyl-[acp] + H+ + NADPH -> a (3R)-3-hydroxyoctanoyl-[acp] + NADP+  (cytosol)
   Genes: (Ecto_sp6_S_contig48_12848_1) or (Ecto_sp6_S_contig18_5224_1) or (Ecto_sp6_S_contig4_11548_1) or (Ecto_sp6_S_contig4_11235_1) or (Ecto_sp6_S_contig134_3219_1) or (Ecto_sp6_S_contig4_11235_1 and Ecto_sp6_S_contig4_11548_1) or (Ecto_sp6_S_contig1_299_1) or (Ecto_sp6_S_contig53_13821_1 and Ecto_sp6_S_contig53_13820_1 and Ecto_sp6_S_contig251_7821_1 and Ecto_sp6_S_contig251_7820_1) or (Ecto_sp6_S_contig35_10450_1)

10. (3R)-3-hydroxyoctanoyl-[acyl-carrier protein] hydro-lyase (oct-2-enoyl-[acyl-carrier protein]-forming) (4.2.1.59-RXN)
   a (3R)-3-hydroxyoctanoyl-[acp] -> a (2E)-oct-2-enoyl-[acp] + H2O  (cytosol)
   Genes: Ecto_sp6_S_contig16_4422_1

11. trans oct-2-enoyl-[acyl-carrier protein] reductase (RXN-9526)
   a (2E)-oct-2-enoyl-[acp] + NADPH + H+ -> an octanoyl-[acp] + NADP+  (cytosol)
   Genes: (Ecto_sp6_S_contig3_8965_1) or (Ecto_sp6_S_contig55_14144_1)

12. 3-oxoacyl-[acyl-carrier-protein] synthase (RXN-9651)
   an octanoyl-[acp] + malonyl-CoA + H+ -> a 3-oxodecanoyl-[acp] + CO2 + CoA  (cytosol)
   Genes: (Ecto_sp6_S_contig97_18697_1 and Ecto_sp6_S_contig3_9066_1 and Ecto_sp6_S_contig12_2046_1) or (Ecto_sp6_S_contig12_2045_1) or (Ecto_sp6_S_contig97_18697_1) or (Ecto_sp6_S_contig394_11199_1 and Ecto_sp6_S_contig394_11198_1 and Ecto_sp6_S_contig50_13461_1 and Ecto_sp6_S_contig79_16927_1 and Ecto_sp6_S_contig22_6859_1 and Ecto_sp6_S_contig2_5907_1 and Ecto_sp6_S_contig2_5906_1) or (Ecto_sp6_S_contig22_6860_1) or (Ecto_sp6_S_contig26_7995_1) or (Ecto_sp6_S_contig62_15040_1)

13. 3-oxo-decanoyl-[acyl-carrier protein] reductase (RXN-9528)
   a 3-oxodecanoyl-[acp] + NADPH + H+ -> a (3R)-3-hydroxydecanoyl-[acp] + NADP+  (cytosol)
   Genes: (Ecto_sp6_S_contig134_3219_1) or (Ecto_sp6_S_contig4_11548_1) or (Ecto_sp6_S_contig48_12848_1) or (Ecto_sp6_S_contig18_5224_1) or (Ecto_sp6_S_contig4_11235_1) or (Ecto_sp6_S_contig4_11235_1 and Ecto_sp6_S_contig4_11548_1) or (Ecto_sp6_S_contig53_13821_1 and Ecto_sp6_S_contig53_13820_1 and Ecto_sp6_S_contig251_7821_1 and Ecto_sp6_S_contig251_7820_1) or (Ecto_sp6_S_contig1_299_1) or (Ecto_sp6_S_contig35_10450_1)

14. (3R)-3-hydroxydecanoyl-[acyl-carrier protein] hydro-lyase (RXN-9655)
   a (3R)-3-hydroxydecanoyl-[acp] -> a (2E)-dec-2-enoyl-[acp] + H2O  (cytosol)
   Genes: Ecto_sp6_S_contig16_4422_1

15. trans-Δ2-decenoyl-[acp]reductase (RXN-9530)
   a (2E)-dec-2-enoyl-[acp] + NADPH + H+ -> a decanoyl-[acp] + NADP+  (cytosol)
   Genes: (Ecto_sp6_S_contig3_8965_1) or (Ecto_sp6_S_contig55_14144_1)

16. 3-oxoacyl-[acyl-carrier-protein] synthase (RXN-9652)
   a decanoyl-[acp] + malonyl-CoA + H+ -> CoA + a 3-oxododecanoyl-[acp] + CO2  (cytosol)
   Genes: (Ecto_sp6_S_contig97_18697_1 and Ecto_sp6_S_contig3_9066_1 and Ecto_sp6_S_contig12_2046_1) or (Ecto_sp6_S_contig12_2045_1) or (Ecto_sp6_S_contig97_18697_1) or (Ecto_sp6_S_contig394_11199_1 and Ecto_sp6_S_contig394_11198_1 and Ecto_sp6_S_contig50_13461_1 and Ecto_sp6_S_contig79_16927_1 and Ecto_sp6_S_contig22_6859_1 and Ecto_sp6_S_contig2_5907_1 and Ecto_sp6_S_contig2_5906_1) or (Ecto_sp6_S_contig22_6860_1) or (Ecto_sp6_S_contig26_7995_1) or (Ecto_sp6_S_contig62_15040_1)

17. 3-oxo-dodecanoyl-[acyl-carrier protein] reductase (RXN-9532)
   a 3-oxododecanoyl-[acp] + NADPH + H+ -> a (3R)-3-hydroxydodecanoyl-[acp] + NADP+  (cytosol)
   Genes: (Ecto_sp6_S_contig134_3219_1) or (Ecto_sp6_S_contig4_11548_1) or (Ecto_sp6_S_contig18_5224_1) or (Ecto_sp6_S_contig4_11235_1) or (Ecto_sp6_S_contig48_12848_1) or (Ecto_sp6_S_contig1_299_1) or (Ecto_sp6_S_contig4_11235_1 and Ecto_sp6_S_contig4_11548_1) or (Ecto_sp6_S_contig53_13821_1 and Ecto_sp6_S_contig53_13820_1 and Ecto_sp6_S_contig251_7821_1 and Ecto_sp6_S_contig251_7820_1) or (Ecto_sp6_S_contig35_10450_1)

18. (3R)-3-Hydroxybutanoyl-[acyl-carrier-protein] hydro-lyase (RXN-9533)
   a (3R)-3-hydroxydodecanoyl-[acp] -> H2O + a (2E)-dodec-2-enoyl-[acp]  (cytosol)
   Genes: Ecto_sp6_S_contig16_4422_1

19. trans dodec-2-enoyl-[acyl-carrier protein] reductase (RXN-9534)
   a (2E)-dodec-2-enoyl-[acp] + NADPH + H+ -> a dodecanoyl-[acp] + NADP+  (cytosol)
   Genes: (Ecto_sp6_S_contig3_8965_1) or (Ecto_sp6_S_contig55_14144_1)

20. Dodecanoyl-[acyl-carrier-protein] hydrolase (3.1.2.21-RXN)
   a dodecanoyl-[acp] + H2O -> a soluble [acyl-carrier protein] + laurate + H+  (cytosol)
   Genes: (Ecto_sp6_S_contig19_5505_1) or (Ecto_sp6_S_contig78_16844_1) or (Ecto_sp6_S_contig43_12242_1) or (Ecto_sp6_S_contig78_16844_1 and Ecto_sp6_S_contig43_12242_1)

21. 3-oxoacyl-[acyl-carrier-protein] synthase (RXN-9653)
   a dodecanoyl-[acp] + malonyl-CoA + H+ -> a 3-oxotetradecanoyl-[acp] + CO2 + CoA  (cytosol)
   Genes: (Ecto_sp6_S_contig97_18697_1 and Ecto_sp6_S_contig3_9066_1 and Ecto_sp6_S_contig12_2046_1) or (Ecto_sp6_S_contig12_2045_1) or (Ecto_sp6_S_contig97_18697_1) or (Ecto_sp6_S_contig394_11199_1 and Ecto_sp6_S_contig394_11198_1 and Ecto_sp6_S_contig50_13461_1 and Ecto_sp6_S_contig79_16927_1 and Ecto_sp6_S_contig22_6859_1 and Ecto_sp6_S_contig2_5907_1 and Ecto_sp6_S_contig2_5906_1) or (Ecto_sp6_S_contig22_6860_1) or (Ecto_sp6_S_contig26_7995_1) or (Ecto_sp6_S_contig62_15040_1)

22. 3-oxo-meristoyl-[acyl-carrier protein] reductase (RXN-9536)
   a 3-oxotetradecanoyl-[acp] + NADPH + H+ -> a (3R)-3-hydroxytetradecanoyl-[acp] + NADP+  (cytosol)
   Genes: (Ecto_sp6_S_contig134_3219_1) or (Ecto_sp6_S_contig4_11548_1) or (Ecto_sp6_S_contig48_12848_1) or (Ecto_sp6_S_contig18_5224_1) or (Ecto_sp6_S_contig4_11235_1) or (Ecto_sp6_S_contig4_11235_1 and Ecto_sp6_S_contig4_11548_1) or (Ecto_sp6_S_contig53_13821_1 and Ecto_sp6_S_contig53_13820_1 and Ecto_sp6_S_contig251_7821_1 and Ecto_sp6_S_contig251_7820_1) or (Ecto_sp6_S_contig1_299_1) or (Ecto_sp6_S_contig35_10450_1)

23. (3R)-3-Hydroxypalmitoyl-[acyl-carrier-protein] hydro-lyase (RXN-9537)
   a (3R)-3-hydroxytetradecanoyl-[acp] -> a (2E)-tetradec-2-enoyl-[acp] + H2O  (cytosol)
   Genes: Ecto_sp6_S_contig16_4422_1

24. trans tetradec-2-enoyl-[acyl-carrier-protein] reductase (RXN-9538)
   a (2E)-tetradec-2-enoyl-[acp] + NADPH + H+ -> a myristoyl-[acp] + NADP+  (cytosol)
   Genes: (Ecto_sp6_S_contig3_8965_1) or (Ecto_sp6_S_contig55_14144_1)

25. myristoyl-ACP hydrolase activity (RXN-10727)
   a myristoyl-[acp] + H2O -> a soluble [acyl-carrier protein] + tetradecanoate + H+  (cytosol)
   Genes: (Ecto_sp6_S_contig19_5505_1) or (Ecto_sp6_S_contig78_16844_1) or (Ecto_sp6_S_contig43_12242_1) or (Ecto_sp6_S_contig78_16844_1 and Ecto_sp6_S_contig43_12242_1)

Genes: Ecto_sp6_S_contig19_5505_1, Ecto_sp6_S_contig78_16844_1, Ecto_sp6_S_contig43_12242_1, Ecto_sp6_S_contig16_4422_1, Ecto_sp6_S_contig134_3219_1, Ecto_sp6_S_contig4_11548_1, Ecto_sp6_S_contig48_12848_1, Ecto_sp6_S_contig18_5224_1, Ecto_sp6_S_contig4_11235_1, Ecto_sp6_S_contig53_13821_1, Ecto_sp6_S_contig53_13820_1, Ecto_sp6_S_contig251_7821_1, Ecto_sp6_S_contig251_7820_1, Ecto_sp6_S_contig1_299_1, Ecto_sp6_S_contig35_10450_1, Ecto_sp6_S_contig3_8965_1, Ecto_sp6_S_contig55_14144_1, Ecto_sp6_S_contig394_11199_1, Ecto_sp6_S_contig394_11198_1, Ecto_sp6_S_contig50_13461_1, Ecto_sp6_S_contig79_16927_1, Ecto_sp6_S_contig22_6859_1, Ecto_sp6_S_contig2_5907_1, Ecto_sp6_S_contig2_5906_1, Ecto_sp6_S_contig97_18697_1, Ecto_sp6_S_contig3_9066_1, Ecto_sp6_S_contig12_2046_1, Ecto_sp6_S_contig12_2045_1, Ecto_sp6_S_contig22_6860_1, Ecto_sp6_S_contig26_7995_1, Ecto_sp6_S_contig62_15040_1